Fluorobenzoate degradation in halophilic archaeon DL31
Subsystem of Path2Models BMID000000141091, a genome-scale metabolic model of halophilic archaeon DL31. It holds 1 reaction and 2 genes.
The model assigns no subsystems; reactions are grouped by the KEGG pathway of their KEGG reaction, so a group may be only a fragment of its pathway. Arrows are two-way because the pipeline did not curate directions.

- H2O + 3,5-dibromo-4-oxidobenzonitrile(1-) ⇌ 3,5-Dibromo-4-hydroxybenzamide in the intracellular. 3,5-dibromo-4-hydroxybenzamide hydro-lyase (nitrile-forming) (EC 4.2.1.84), encoded by Halar_0762 or Halar_1295.